One subsystem of 2024856.0 (lanl/friendlyNets), a genome-scale metabolic model of Roseibacillus sp.: 13 reactions and 16 genes.
The model file names no subsystems; reactions are grouped by the subsystem or pathway that their identifiers have in BiGG, VMH, KEGG or MetaCyc, so a group may be only a fragment of its pathway.

1. ATP:2-amino-4-hydroxy-6-hydroxymethyl-7,8-dihydropteridine 6'-pyrophosphotransferase, EC 2.7.6.3
   6-hydroxymethyl dihydropterin + ATP → AMP + H+ + 2-Amino-4-hydroxy-6-hydroxymethyl-7-8-dihydropteridinediphosphate  (cytosol)
   Genes: MCH2062104.1

2. 2-amino-4-hydroxy-6-hydroxymethyl-7,8-dihydropteridine-diphosphate:4-aminobenzoate 2-amino-4-hydroxydihydropteridine-6-methenyltransferase, EC 2.5.1.15
   ABEE + 2-Amino-4-hydroxy-6-hydroxymethyl-7-8-dihydropteridinediphosphate → PPi + H+ + Dihydropteroate  (cytosol)
   Genes: MCH2062104.1 or MCH2063242.1 or MCH2064131.1

3. 2-amino-4-hydroxy-6-hydroxymethyl-7,8-dihydropteridine:4-aminobenzoate 2-amino-4-hydroxydihydropteridine-6-methenyltransferase, EC 2.5.1.15
   ABEE + 6-hydroxymethyl dihydropterin ⇌ H2O + Dihydropteroate  (cytosol)
   Genes: MCH2062104.1 or MCH2063242.1 or MCH2064131.1

4. 7,8-dihydropteroate:L-glutamate ligase (ADP-forming), EC 6.3.2.12, 6.3.2.17
   ATP + L-Glutamate + Dihydropteroate → ADP + Phosphate + H+ + Dihydrofolate  (cytosol)
   Genes: MCH2063575.1 and MCH2063575.1

5. chorismate:L-glutamine aminotransferase, EC 2.6.1.85
   L-Glutamine + Chorismate ⇌ L-Glutamate + ADC  (cytosol)
   Genes: MCH2063075.1 or MCH2065344.1 or MCH2062199.1

6. Tetrahydrofolate:L-glutamate gamma-ligase (ADP-forming), EC 6.3.2.17
   ATP + L-Glutamate + Tetrahydrofolate → THF-L-glutamate + ADP + Phosphate + H+  (cytosol)
   Genes: MCH2063575.1

7. 4-amino-4-deoxychorismate pyruvate-lyase, EC 4.1.3.38
   ADC → Pyruvate + H+ + ABEE  (cytosol)
   Genes: MCH2063645.1

8. GTP 8,9-hydrolase, EC 3.5.4.16
   H2O + GTP → Formamidopyrimidine nucleoside triphosphate  (cytosol)
   Genes: MCH2065086.1

9. formamidopyrimidine nucleoside triphosphate amidohydrolase, EC 3.5.4.16
   Formamidopyrimidine nucleoside triphosphate + H2O ⇌ 2,5-Diaminopyrimidine nucleoside triphosphate + Formate + H+  (cytosol)
   Genes: MCH2065086.1

10. 2,5-Diaminopyrimidine nucleoside triphosphate mutase, EC 3.5.4.16
   2,5-Diaminopyrimidine nucleoside triphosphate ⇌ 2,5-Diamino-6-(5'-triphosphoryl-3',4'-trihydroxy-2'-oxopentyl)- amino-4-oxopyrimidine  (cytosol)
   Genes: MCH2065086.1

11. 2-Amino-4-hydroxy-6-(erythro-1,2,3-trihydroxypropyl) dihydropteridine triphosphate hydrolase, EC 3.5.4.16
   2,5-Diamino-6-(5'-triphosphoryl-3',4'-trihydroxy-2'-oxopentyl)- amino-4-oxopyrimidine → 7,8-Dihydroneopterin 3'-triphosphate + H2O  (cytosol)
   Genes: MCH2065086.1

12. 2-Amino-4-hydroxy-6-(erythro-1,2,3-trihydroxypropyl) dihydropteridine triphosphate phosphohydrolase (alkaline optimum), EC 3.1.3.1
   3 H2O + 7,8-Dihydroneopterin 3'-triphosphate → Dihydroneopterin + 3 Phosphate + 3 H+  (cytosol)
   Genes: MCH2062581.1 or MCH2062313.1 or MCH2062689.1 or MCH2064984.1

13. 7-aminomethyl-7-carbaguanine:NADP+ oxidoreductase, EC 1.7.1.13
   Base Q + 2 NADP ⇌ 7-Cyano-7-deazaguanine + 2 NADPH + 3 H+  (cytosol)
   Genes: MCH2065082.1 or MCH2065383.1 or MCH2064568.1

Genes: MCH2062104.1, MCH2063242.1, MCH2064131.1, MCH2065086.1, MCH2062581.1, MCH2062313.1, MCH2062689.1, MCH2064984.1, MCH2063645.1, MCH2063075.1, MCH2065344.1, MCH2062199.1, MCH2063575.1, MCH2065082.1, MCH2065383.1, MCH2064568.1

Subsystem: Folate biosynthesis